One subsystem of Model Exported from COBRA Toolbox (emilpaulitz/PCM), a genome-scale metabolic model of an organism or community that the file does not name: 16 reactions and 46 genes.

- alpha-Ketoglutarate, 2-Oxoglutarate + L-Leucine ⇌ Glutamate + 4-Methyl-2-oxopentanoate in the chloroplast. L-Leucine:2-oxoglutarate aminotransferase (EC 2.6.1.42), encoded by LOC4331322 or LOC4336645 or LOC4339583.
- alpha-Ketoglutarate, 2-Oxoglutarate + L-Valine ⇌ Glutamate + 3-Methyl-2-oxobutanoate in the chloroplast. L-Valine:2-oxoglutarate aminotransferase (EC 2.6.1.42), encoded by LOC4331322 or LOC4336645 or LOC4339583.
- alpha-Ketoglutarate, 2-Oxoglutarate + H+, proton + L-Isoleucine ⇌ Glutamate + (S)-3-Methyl-2-oxopentanoic acid in the chloroplast. L-Isoleucine:2-oxoglutarate aminotransferase (EC 2.6.1.42), encoded by LOC4331322 or LOC4336645 or LOC4339583.
- ThPP, Thiamine pyrophosphate + (S)-3-Methyl-2-oxopentanoic acid → CO2, carbon dioxide + 2-Methyl-1-hydroxybutyl-ThPP in the chloroplast. rxn07434 (EC 1.2.4.4), encoded by lcl_NC_029267.1_prot_XP_015619956.1_658 or lcl_NC_029267.1_prot_XP_015619957.1_659 or lcl_NC_029267.1_prot_XP_015619958.1_660 or lcl_NC_029267.1_prot_XP_015619959.1_661. Evidence and GPR from Uniprot or BRENDA
- ThPP, Thiamine pyrophosphate + 3-Methyl-2-oxobutanoate → CO2, carbon dioxide + 2-Methyl-1-hydroxypropyl-ThPP in the chloroplast. rxn07430 (EC 1.2.4.4), encoded by lcl_NC_029267.1_prot_XP_015619956.1_658 or lcl_NC_029267.1_prot_XP_015619957.1_659 or lcl_NC_029267.1_prot_XP_015619958.1_660 or lcl_NC_029267.1_prot_XP_015619959.1_661. Evidence and GPR from Uniprot or BRENDA
- ThPP, Thiamine pyrophosphate + 4-Methyl-2-oxopentanoate → CO2, carbon dioxide + 3-Methyl-1-hydroxybutyl-ThPP in the chloroplast. rxn07432 (EC 1.2.4.4), encoded by lcl_NC_029267.1_prot_XP_015619956.1_658 or lcl_NC_029267.1_prot_XP_015619957.1_659 or lcl_NC_029267.1_prot_XP_015619958.1_660 or lcl_NC_029267.1_prot_XP_015619959.1_661. Evidence and GPR from Uniprot or BRENDA
- NAD+ + Enzyme N6-(dihydrolipoyl)lysine ⇌ NADH + H+, proton + Enzyme N6-(lipoyl)lysine in the chloroplast. enzyme N6-(dihydrolipoyl)lysine:NAD+ oxidoreductase (EC 1.8.1.4), encoded by lcl_NC_029259.1_prot_XP_015635501.1_3040 and lcl_NC_029260.1_prot_XP_015639335.1_623 and At2g35370 and (lcl_NC_029256.1_prot_XP_015613492.1_3560 or lcl_NC_029261.1_prot_XP_015643657.1_2440).
- 2 [FA0705] CoA 2:0 [Acetyl coenzyme A] + 4 H+, proton ⇌ CoA + Acetoacetyl-CoA in the chloroplast. acetyl-CoA:acetyl-CoA C-acetyltransferase (EC 2.3.1.16, 2.3.1.9), encoded by lcl_NC_029264.1_prot_XP_015651167.1_205. Evidence and GPR from Uniprot or BRENDA
- H2O, water + [FA0705] CoA 2:0 [Acetyl coenzyme A] + Acetoacetyl-CoA → CoA + (S)-3-Hydroxy-3-methylglutaryl-CoA in the chloroplast. acetyl-CoA:acetoacetyl-CoA C-acetyltransferase (thioester-hydrolysing, carboxymethyl-forming) (EC 2.3.3.10), encoded by Potri.003G120300 or Potri.001G111700 or Potri.003G120400. Evidence and GPR from Uniprot or BRENDA
- (S)-3-Hydroxy-3-methylglutaryl-CoA → H2O, water + 3-Methylglutaconyl-CoA in the chloroplast. (S)-3-hydroxy-3-methylglutaryl-CoA hydro-lyase (trans-3-methylglutaconyl-CoA-forming) (EC 4.2.1.18), encoded by Potri.001G153300 or Potri.003G080800. Evidence and GPR from Uniprot or BRENDA
- H2O, water + 2-Methylprop-2-enoyl-CoA ⇌ (S)-3-Hydroxyisobutyryl-CoA in the chloroplast. (S)-3-hydroxyisobutyryl-CoA hydro-lyase (EC 4.2.1.17), encoded by Naga_100220g12 or Naga_100034g21 or Naga_100466g3 or Naga_100113g7 or Naga_100196g7 or Naga_100268g10 or Naga_100001g38 or Naga_100006g36 or Naga_100006g32. Evidence and GPR from Uniprot or BRENDA
- H2O, water + (S)-3-Hydroxyisobutyryl-CoA → CoA + 4 H+, proton + (S)-3-Hydroxyisobutyrate in the chloroplast. (S)-3-hydroxyisobutyryl-CoA hydrolase (EC 3.1.2.4), encoded by Potri.006G264200 or Potri.010G170200 or Potri.006G277300 or Potri.018G018800 or Potri.T131000 or Potri.018G004100 or Potri.T151600 or Potri.002G057700 or Potri.001G156900 or Potri.018G004200 or Potri.006G264250 or Potri.014G057400 or Potri.014G179000 or Potri.006G155700. Evidence and GPR from Uniprot or BRENDA
- (2S,3S)-3-Hydroxy-2-methylbutanoyl-CoA ⇌ H2O, water + 2-Methylbut-2-enoyl-CoA in the chloroplast. (2S,3S)-3-hydroxy-2-methylbutanoyl-CoA hydro-liase (EC 4.2.1.17), encoded by Naga_100220g12 or Naga_100034g21 or Naga_100466g3 or Naga_100113g7 or Naga_100196g7 or Naga_100268g10 or Naga_100001g38 or Naga_100006g36 or Naga_100006g32. Evidence and GPR from Uniprot or BRENDA
- (S)-3-Hydroxy-3-methylglutaryl-CoA → [FA0705] CoA 2:0 [Acetyl coenzyme A] + 4 H+, proton + Acetoacetate in the chloroplast. (S)-3-hydroxy-3-methylglutaryl-CoA acetoacetate-lyase (acetyl-CoA-forming) (EC 4.1.3.4), encoded by Potri.001G274100 or Potri.009G068600 or Potri.006G036800 or Potri.016G035100. Evidence and GPR from Uniprot or BRENDA
- [FA0705] CoA 2:0 [Acetyl coenzyme A] + Propanoyl-CoA ⇌ CoA + 2-Methylacetoacetyl-CoA in the chloroplast. acetyl-CoA:propanoyl-CoA 2-C-acetyltransferase; (EC 2.3.1.16, 2.3.1.9), no gene assigned. Evidence and GPR from Uniprot or BRENDA
- (R)-Methylmalonyl-CoA → (S)-Methylmalonyl-CoA in the chloroplast. methylmalonyl-CoA epimerase (EC 5.1.99.1), encoded by Potri.018G056200. Evidence and GPR from Uniprot or BRENDA

Subsystem: Valine, leucine and isoleucine degradation